Cardiolipin Biosynthesis CL(i-13:0/14:0/18:2(9Z,11Z)/a-21:0) (SMP0310521, PW316178)

Organism: Mus musculus
Category: Metabolite Pathway / Metabolic
Propagated by homology from PW233126

Description
Cardiolipin (CL) is an important component of the inner mitochondrial membrane where it constitutes about 20% of the total lipid composition. It is essential for the optimal function of numerous enzymes that are involved in mitochondrial energy metabolism (Wikipedia). Cardiolipin biosynthesis occurs mainly in the mitochondria, but there also exists an alternative synthesis route for CDP-diacylglycerol that takes place in the endoplasmic reticulum. This second route may supplement this pathway. All membrane-localized enzymes are coloured dark green in the image. First, dihydroxyacetone phosphate (or glycerone phosphate) from glycolysis is used by the cytosolic enzyme glycerol-3-phosphate dehydrogenase [NAD(+)] to synthesize sn-glycerol 3-phosphate. Second, the mitochondrial outer membrane enzyme glycerol-3-phosphate acyltransferase esterifies an acyl-group to the sn-1 position of sn-glycerol 3-phosphate to form 1-acyl-sn-glycerol 3-phosphate (lysophosphatidic acid or LPA). Third, the enzyme 1-acyl-sn-glycerol-3-phosphate acyltransferase converts LPA into phosphatidic acid (PA or 1,2-diacyl-sn-glycerol 3-phosphate) by esterifying an acyl-group to the sn-2 position of the glycerol backbone. PA is then transferred to the inner mitochondrial membrane to continue cardiolipin synthesis. Fourth, magnesium-dependent phosphatidate cytidylyltransferase catalyzes the conversion of PA into CDP-diacylglycerol. Fifth, CDP-diacylglycerol--glycerol-3-phosphate 3-phosphatidyltransferase synthesizes phosphatidylglycerophosphate (PGP). Sixth, phosphatidylglycerophosphatase and protein-tyrosine phosphatase dephosphorylates PGP to form phosphatidylglycerol (PG). Last, cardiolipin synthase catalyzes the synthesis of cardiolipin by transferring a phosphatidyl group from a second CDP-diacylglycerol to PG. It requires a divalent metal cation cofactor.

Reactions among these elements
1. Dihydroxyacetone phosphate + NADH => Glycerol 3-phosphate + NAD; catalysed by Glycerol-3-phosphate dehydrogenase [NAD(+)], cytoplasmic (Gpd1)
2. Isotridecanoyl-CoA + Glycerol 3-phosphate => Coenzyme A + LysoPA(i-13:0/0:0); catalysed by Glycerol-3-phosphate acyltransferase

Proteins
Glycerol-3-phosphate dehydrogenase [NAD(+)], cytoplasmic (Gpd1, P13707); Glycerol-3-phosphate dehydrogenase [NAD(+)], cytoplasmic (Gpd1, Q5DTS5); 1-Acyl-sn-glycerol-3-phosphate acyltransferase epsilon (Agpat5, Q9D1E8); 1-acyl-sn-glycerol-3-phosphate acyltransferase epsilon (Agpat5, Q8CGN6); Phosphatidate cytidylyltransferase 2 (Cds2, Q99L43); Phosphatidate cytidylyltransferase 2 (Cds2, Q6NSU1); CDP-diacylglycerol--glycerol-3-phosphate 3-phosphatidyltransferase, mitochondrial (Pgs1, Q8BHF7); CDP-diacylglycerol--glycerol-3-phosphate 3-phosphatidyltransferase, mitochondrial (Pgs1, Q8R4R7); Phosphatidylglycerophosphatase and protein-tyrosine phosphatase 1 (Ptpmt1, Q66GT5); Phosphatidylglycerophosphatase and protein-tyrosine phosphatase 1 (Ptpmt1, Q9D622); Glycerol-3-phosphate acyltransferase; Cardiolipin synthase

Genes in the diagram
Gpam, Crls1

Metabolites
CDP-DG(18:2(9Z,11Z)/a-21:0); Coenzyme A; Cytidine monophosphate; Cytidine triphosphate; Dihydroxyacetone phosphate; Glycerol 3-phosphate; Hydrogen Ion; Isotridecanoyl-CoA; LysoPA(i-13:0/0:0); NAD; NADH; PG(16:0/16:0); Phosphate; Pyrophosphate; Tetradecanoyl-CoA ; Water

References
PMID 3027100, PMID 3755721, PMID 3015943, PMID 1721057, PMID 16682971, PMID 16141072